# Amino sugar and nucleotide sugar metabolism - Bacillus sp. DU-106
KEGG pathway bacd00520
Organism: Bacillus sp. DU-106 (Prokaryotes > Bacteria > Bacilli > Bacillus)
Projected from a reference pathway through KEGG orthologs, so not all of it need apply to this organism.
Only part of this genome's gene assignments is listed here.
Class: Metabolism > Glycan biosynthesis and metabolism

[Reactions]
  D-Fructose 6-phosphate => D-Glucosamine 6-phosphate. L-Glutamine + D-Fructose 6-phosphate <=> L-Glutamate + D-Glucosamine 6-phosphate (R00768, EC 2.6.1.16). Catalysed by glutamine---fructose-6-phosphate transaminase (isomerizing): glmS (C3Y97_00980).
  N-Acetyl-D-glucosamine 6-phosphate => D-Glucosamine 6-phosphate. N-Acetyl-D-glucosamine 6-phosphate + H2O <=> D-Glucosamine 6-phosphate + Acetate (R02059, EC 3.5.1.25). Catalysed by N-acetylglucosamine-6-phosphate deacetylase: nagA (C3Y97_21030).
  N-Acetylmuramic acid 6-phosphate <=> N-Acetyl-D-glucosamine 6-phosphate. (R)-Lactate + N-Acetyl-D-glucosamine 6-phosphate <=> N-Acetylmuramic acid 6-phosphate + H2O (R08555, EC 4.2.1.126). Catalysed by N-acetylmuramic acid 6-phosphate etherase: murQ (C3Y97_04425).

[Modules complete in this genome]
  UDP-GlcNAc biosynthesis, prokaryotes, Fru-6P => UDP-GlcNAc (M00909)
  UDP-MurNAc biosynthesis, Fru-6P => UDP-MurNAc (M00995)
